Terpenoid backbone biosynthesis in Haemophilus parainfluenzae (metagenomic species pangenome msp_0881)
Subsystem of Gut microbiome atlas model msp_0881, a genome-scale metabolic model of Haemophilus parainfluenzae (metagenomic species pangenome msp_0881). It holds 15 reactions.
The model file names no subsystems; reactions are grouped by the subsystem or pathway that their identifiers have in BiGG, VMH, KEGG or MetaCyc, so a group may be only a fragment of its pathway.

- 2 NAD + CoA + Mevalonic acid <-> 2 NADH + 2 H+ + HMG-CoA in the cytosol. (R)-Mevalonate:NAD+ oxidoreductase (CoA-acetylating) (EC 1.1.1.88), no gene assigned.
- ATP + 5-phosphomevalonate <-> ADP + 5-diphosphomevalonate in the cytosol. ATP:(R)-5-phosphomevalonate phosphotransferase (EC 2.7.4.2), no gene assigned.
- ATP + 5-diphosphomevalonate -> ADP + Phosphate + CO2 + Isopentenyldiphosphate in the cytosol. ATP:(R)-5-diphosphomevalonate carboxy-lyase (dehydrating) (EC 4.1.1.33), no gene assigned.
- Isopentenyldiphosphate <-> DMAPP in the cytosol. Isopentenyl-diphosphate delta3-delta2-isomerase (EC 5.3.3.2), no gene assigned.
- Isopentenyldiphosphate + DMAPP -> PPi + Geranyldiphosphate in the cytosol. Dimethylallyl-diphosphate:isopentenyl-diphosphate (EC 2.5.1.1, 2.5.1.10, 2.5.1.29), no gene assigned.
- Isopentenyldiphosphate + Geranyldiphosphate -> PPi + Farnesyldiphosphate in the cytosol. Geranyl-diphosphate:isopentenyl-diphosphate geranyltrans-transferase (EC 2.5.1.1, 2.5.1.10, 2.5.1.29), no gene assigned.
- 7 Isopentenyldiphosphate + Farnesyldiphosphate -> 7 PPi + all trans Decaprenyl diphosphate in the cytosol. decaprenyl synthase (EC 2.5.1.91), no gene assigned.
- 7 Isopentenyldiphosphate + trans,trans,cis-Geranylgeranyl diphosphate -> 7 PPi + Bactoprenyl diphosphate in the cytosol. di-trans,poly-cis-Decaprenyl-diphosphate:isopentenyl-diphosphate (EC 2.5.1.31), no gene assigned.
- CTP + 2-C-methyl-D-erythritol4-phosphate <-> PPi + 4--cytidine5-diphospho-2-C-methyl-D-erythritol in the cytosol. CTP: 2-C-Methyl-D-erythritol 4-phosphate cytidylyltransferase (EC 2.7.7.60), no gene assigned.
- ATP + 4--cytidine5-diphospho-2-C-methyl-D-erythritol <-> ADP + 2-phospho-4--cytidine5-diphospho-2-C-methyl-D-erythritol in the cytosol. ATP: 4-(Cytidine 5'-diphospho)-2-C-methyl-D-erythritol (EC 2.7.1.148), no gene assigned.
- CMP + 2-C-methyl-D-erythritol2-4-cyclodiphosphate -> 2-phospho-4--cytidine5-diphospho-2-C-methyl-D-erythritol in the cytosol. 2-Phospho-4-(cytidine 5'-diphospho)-2-C-methyl-D-erythritol (EC 4.6.1.12), no gene assigned.
- NADP + 2-C-methyl-D-erythritol4-phosphate <-> NADPH + H+ + 1-deoxy-D-xylulose5-phosphate in the cytosol. 1-Deoxy-D-xylulose-5-phosphate isomeroreductase (EC 1.1.1.267), no gene assigned.
- 2-C-methyl-D-erythritol2-4-cyclodiphosphate + 2 Reducedferredoxin <-> H2O + 1-Hydroxy-2-methyl-2-butenyl 4-diphosphate + 2 Oxidizedferredoxin in the cytosol. (E)-4-hydroxy-3-methylbut-2-en-1-yl-diphosphate:oxidized ferredoxinoxidoreductase (hydrating) (EC 1.17.7.1), no gene assigned.
- NADPH + H+ + 1-Hydroxy-2-methyl-2-butenyl 4-diphosphate -> H2O + NADP + Isopentenyldiphosphate in the cytosol. isopentenyl-diphosphate:NAD(P)+ oxidoreductase (EC 1.17.1.2), no gene assigned.
- NADH + H+ + 1-Hydroxy-2-methyl-2-butenyl 4-diphosphate -> H2O + NAD + DMAPP in the cytosol. 1-hydroxy-2-methyl-2-(E)-butenyl 4-diphosphate reductase (dmpp) (EC 1.17.1.2), no gene assigned.